Cofactor and Prosthetic Group Biosynthesis in an organism or community that the file does not name
Subsystem of GCF_902166105.1 (pascalaldo/bigg_models_data), a genome-scale metabolic model of an organism or community that the file does not name. It holds 83 reactions and 80 genes.
The model file names no subsystems; reactions are grouped by the subsystem or pathway that their identifiers have in BiGG, VMH, KEGG or MetaCyc, so a group may be only a fragment of its pathway.

1. 4-amino-4-deoxychorismate synthase (ADCS), EC 2.6.1.85
   Chorismate + L-Glutamine → 4-amino-4-deoxychorismate + L-Glutamate  (cytosol)
   Genes: CLOINNGCF_902166105_06700

2. 4-aminobenzoate synthase (ADCL), EC 4.1.3.38
   4-amino-4-deoxychorismate → 4-Aminobenzoate + H+ + Pyruvate  (cytosol)
   Genes: CLOINNGCF_902166105_22355

3. 1-deoxy-D-xylulose 5-phosphate synthase (DXPS), EC 2.2.1.7
   Glyceraldehyde 3-phosphate + H+ + Pyruvate → CO2 + 1-deoxy-D-xylulose 5-phosphate  (cytosol)
   Genes: CLOINNGCF_902166105_00765

4. 1-deoxy-D-xylulose reductoisomerase (DXPRIi), EC 1.1.1.267
   1-deoxy-D-xylulose 5-phosphate + H+ + Nicotinamide adenine dinucleotide phosphate - reduced → 2-C-methyl-D-erythritol 4-phosphate + Nicotinamide adenine dinucleotide phosphate  (cytosol)
   Genes: CLOINNGCF_902166105_01240

5. 2-C-methyl-D-erythritol 4-phosphate cytidylyltransferase (MEPCT), EC 2.7.7.60
   2-C-methyl-D-erythritol 4-phosphate + CTP + H+ → 4-(cytidine 5'-diphospho)-2-C-methyl-D-erythritol + Diphosphate  (cytosol)
   Genes: CLOINNGCF_902166105_13540

6. 4-(cytidine 5'-diphospho)-2-C-methyl-D-erythritol kinase (CDPMEK), EC 2.7.1.148
   4-(cytidine 5'-diphospho)-2-C-methyl-D-erythritol + ATP → 2-phospho-4-(cytidine 5'-diphospho)-2-C-methyl-D-erythritol + ADP + H+  (cytosol)
   Genes: CLOINNGCF_902166105_18470

7. 2-C-methyl-D-erythritol 2,4-cyclodiphosphate synthase (MECDPS), EC 4.6.1.12
   2-phospho-4-(cytidine 5'-diphospho)-2-C-methyl-D-erythritol → 2-C-methyl-D-erythritol 2,4-cyclodiphosphate + CMP  (cytosol)
   Genes: CLOINNGCF_902166105_03670

8. 2C-methyl-D-erythritol 2,4 cyclodiphosphate dehydratase (MECDPDH2)
   2-C-methyl-D-erythritol 2,4-cyclodiphosphate + Nicotinamide adenine dinucleotide - reduced → 1-hydroxy-2-methyl-2-(E)-butenyl 4-diphosphate + H2O + Nicotinamide adenine dinucleotide  (cytosol)
   Genes: CLOINNGCF_902166105_00345

9. 1-hydroxy-2-methyl-2-(E)-butenyl 4-diphosphate reductase (dmpp) (DMPPS), EC 1.17.1.2
   1-hydroxy-2-methyl-2-(E)-butenyl 4-diphosphate + H+ + Nicotinamide adenine dinucleotide - reduced → Dimethylallyl diphosphate + H2O + Nicotinamide adenine dinucleotide  (cytosol)
   Genes: CLOINNGCF_902166105_01165 or CLOINNGCF_902166105_19590

10. Dimethylallyltranstransferase (DMATT), EC 2.5.1.1
   Dimethylallyl diphosphate + Isopentenyl diphosphate → Geranyl diphosphate + Diphosphate  (cytosol)
   Genes: CLOINNGCF_902166105_00770

11. Geranyltranstransferase (GRTT), EC 2.5.1.10
   Geranyl diphosphate + Isopentenyl diphosphate → Farnesyl diphosphate + Diphosphate  (cytosol)
   Genes: CLOINNGCF_902166105_00770

12. Octaprenyl pyrophosphate synthase (OCTDPS), EC 2.5.1.90
   Farnesyl diphosphate + 5 Isopentenyl diphosphate → All-trans-Octaprenyl diphosphate + 5 Diphosphate  (cytosol)

13. Undecaprenyl diphosphate synthase (UDCPDPS), EC 2.5.1.31
   Farnesyl diphosphate + 8 Isopentenyl diphosphate + H+ → 8 Diphosphate + Undecaprenyl diphosphate  (cytosol)
   Genes: CLOINNGCF_902166105_01250

14. Isopentenyl-diphosphate D-isomerase (IPDDI), EC 5.3.3.2
   Isopentenyl diphosphate ⇌ Dimethylallyl diphosphate  (cytosol)
   Genes: CLOINNGCF_902166105_19585

15. 1-hydroxy-2-methyl-2-(E)-butenyl 4-diphosphate reductase (ipdp) (IPDPS), EC 1.17.1.2
   1-hydroxy-2-methyl-2-(E)-butenyl 4-diphosphate + H+ + Nicotinamide adenine dinucleotide - reduced → H2O + Isopentenyl diphosphate + Nicotinamide adenine dinucleotide  (cytosol)
   Genes: CLOINNGCF_902166105_01165 or CLOINNGCF_902166105_19590

16. Thiazole phosphate synthesis (THZPSN)
   ATP + L-Cysteine + 1-deoxy-D-xylulose 5-phosphate + L-Tyrosine → 4-Hydroxy-benzyl alcohol + 4-Methyl-5-(2-phosphoethyl)-thiazole + L-Alanine + AMP + CO2 + H2O + H+ + Diphosphate  (cytosol)
   Genes: CLOINNGCF_902166105_01415 or CLOINNGCF_902166105_02865 or CLOINNGCF_902166105_15125 or CLOINNGCF_902166105_18980

17. Thiamine-phosphate diphosphorylase (TMPPP), EC 2.5.1.3
   2-Methyl-4-amino-5-hydroxymethylpyrimidine diphosphate + 4-Methyl-5-(2-phosphoethyl)-thiazole + H+ → Diphosphate + Thiamin monophosphate  (cytosol)
   Genes: CLOINNGCF_902166105_18685

18. Thiamine-phosphate kinase (TMPK), EC 2.7.4.16
   ATP + Thiamin monophosphate → ADP + Thiamine diphosphate  (cytosol)

19. Acidphosphatase (THMDP), EC 3.1.3.2
   2 H2O + Thiamine diphosphate → H+ + 2 Phosphate + Thiamin  (cytosol)
   Genes: CLOINNGCF_902166105_18150

20. Dihydrofolate synthase (DHFS), EC 6.3.2.12, 6.3.2.17
   ATP + Dihydropteroate + L-Glutamate → ADP + 7,8-Dihydrofolate + H+ + Phosphate  (cytosol)
   Genes: CLOINNGCF_902166105_10895

21. Dihydrofolate reductase (DHFR), EC 1.5.1.3
   7,8-Dihydrofolate + H+ + Nicotinamide adenine dinucleotide phosphate - reduced ⇌ Nicotinamide adenine dinucleotide phosphate + 5,6,7,8-Tetrahydrofolate  (cytosol)
   Genes: CLOINNGCF_902166105_01055 or CLOINNGCF_902166105_03290 or CLOINNGCF_902166105_07135

22. Glutamyl-tRNA synthetase (GLUTRS), EC 6.1.1.17, 6.1.1.24
   ATP + L-Glutamate + TRNA (Glu) → AMP + L-Glutamyl-tRNA(Glu) + Diphosphate  (cytosol)
   Genes: CLOINNGCF_902166105_22030

23. Glutamyl-tRNA reductase (GLUTRR), EC 1.2.1.70
   L-Glutamyl-tRNA(Glu) + H+ + Nicotinamide adenine dinucleotide phosphate - reduced → L-Glutamate 1-semialdehyde + Nicotinamide adenine dinucleotide phosphate + TRNA (Glu)  (cytosol)
   Genes: CLOINNGCF_902166105_01725

24. Glutamate-1-semialdehyde aminotransferase (G1SAT), EC 5.4.3.8
   L-Glutamate 1-semialdehyde ⇌ 5-Amino-4-oxopentanoate  (cytosol)
   Genes: CLOINNGCF_902166105_01705

25. Porphobilinogen synthase (PPBNGS), EC 4.2.1.24
   2 5-Amino-4-oxopentanoate → 2 H2O + H+ + Porphobilinogen  (cytosol)
   Genes: CLOINNGCF_902166105_01710

26. O-Phospho-4-hydroxy-L-threonine:2-oxoglutarate aminotransferase (OHPBAT), EC 2.6.1.52
   L-Glutamate + 2-Oxo-3-hydroxy-4-phosphobutanoate ⇌ 2-Oxoglutarate + O-Phospho-4-hydroxy-L-threonine  (cytosol)
   Genes: CLOINNGCF_902166105_16535

27. 4-Hydroxy-L-threonine synthase (4HTHRS), EC 4.2.3.1
   H2O + O-Phospho-4-hydroxy-L-threonine → 4-Hydroxy-L-threonine + Phosphate  (cytosol)
   Genes: CLOINNGCF_902166105_23270

28. 4-Hydroxy-L-threonine kinase (4HTHRK), EC 2.7.1
   4-Hydroxy-L-threonine + ATP → ADP + H+ + O-Phospho-4-hydroxy-L-threonine  (cytosol)

29. S-adenosylmethione:2-demthylmenaquinole methyltransferase (menaquinone 8) (AMMQLT8), EC 2.1.1.163
   2-Demethylmenaquinol 8 + S-Adenosyl-L-methionine → S-Adenosyl-L-homocysteine + H+ + Menaquinol 8  (cytosol)
   Genes: CLOINNGCF_902166105_05835 or CLOINNGCF_902166105_15145

30. L-aspartate oxidase (ASPO5), EC 1.5.99
   L-Aspartate + Fumarate → H+ + Iminoaspartate + Succinate  (cytosol)
   Genes: CLOINNGCF_902166105_09515

31. Quinolinate synthase (QULNS), EC 2.5.1.72
   Dihydroxyacetone phosphate + Iminoaspartate → 2 H2O + Phosphate + Quinolinate  (cytosol)
   Genes: CLOINNGCF_902166105_09510

32. Nicotinate-nucleotide diphosphorylase (carboxylating) (NNDPR), EC 2.4.2.19
   2 H+ + 5-Phospho-alpha-D-ribose 1-diphosphate + Quinolinate → CO2 + Nicotinate D-ribonucleotide + Diphosphate  (cytosol)
   Genes: CLOINNGCF_902166105_09520

33. 3,4-Dihydroxy-2-butanone-4-phosphate synthase (DB4PS), EC 4.1.99.12
   D-Ribulose 5-phosphate → 3,4-dihydroxy-2-butanone 4-phosphate + Formate  (cytosol)
   Genes: CLOINNGCF_902166105_04565

34. Riboflavin synthase (RBFSa), EC 2.5.1.78, 2.5.1.9
   4-(1-D-Ribitylamino)-5-aminouracil + 3,4-dihydroxy-2-butanone 4-phosphate → 6,7-Dimethyl-8-(1-D-ribityl)lumazine + 2 H2O + Phosphate  (cytosol)
   Genes: CLOINNGCF_902166105_04560 or CLOINNGCF_902166105_04570

35. Riboflavin synthase (RBFSb), EC 2.5.1.9
   2 6,7-Dimethyl-8-(1-D-ribityl)lumazine → 4-(1-D-Ribitylamino)-5-aminouracil + Riboflavin C17H20N4O6  (cytosol)
   Genes: CLOINNGCF_902166105_04570

36. Riboflavin kinase (RBFK), EC 2.7.1.26
   ATP + Riboflavin C17H20N4O6 → ADP + FMN C17H19N4O9P + H+  (cytosol)
   Genes: CLOINNGCF_902166105_00810

37. FMN adenylyltransferase (FMNAT), EC 2.7.7.2
   ATP + FMN C17H19N4O9P + H+ → Flavin adenine dinucleotide oxidized + Diphosphate  (cytosol)
   Genes: CLOINNGCF_902166105_00810

38. FMN reductase (FMNRx2), EC 1.5.1.-, 1.5.1.38, 1.5.1.39
   FMN C17H19N4O9P + H+ + Nicotinamide adenine dinucleotide phosphate - reduced → Reduced FMN + Nicotinamide adenine dinucleotide phosphate  (cytosol)
   Genes: CLOINNGCF_902166105_00270 or CLOINNGCF_902166105_12960 or CLOINNGCF_902166105_17935

39. Erythrose 4-phosphate dehydrogenase (E4PD), EC 1.2.1.72
   D-Erythrose 4-phosphate + H2O + Nicotinamide adenine dinucleotide ⇌ 4-Phospho-D-erythronate + 2 H+ + Nicotinamide adenine dinucleotide - reduced  (cytosol)

40. Erythronate 4-phosphate (4per) dehydrogenase (PERD), EC 1.1.1.290
   4-Phospho-D-erythronate + Nicotinamide adenine dinucleotide ⇌ H+ + Nicotinamide adenine dinucleotide - reduced + 2-Oxo-3-hydroxy-4-phosphobutanoate  (cytosol)
   Genes: CLOINNGCF_902166105_13960

41. GDP diphosphokinase (GDPDPK), EC 2.7.6.5
   ATP + GDP → AMP + H+ + Guanosine 3',5'-bis(diphosphate)  (cytosol)
   Genes: CLOINNGCF_902166105_19150

42. Guanosine-3',5'-bis(diphosphate) 3'-diphosphatase (PPGPPDP), EC 3.1.7.2
   H2O + Guanosine 3',5'-bis(diphosphate) → GDP + Diphosphate  (cytosol)
   Genes: CLOINNGCF_902166105_19150

43. GTP cyclohydrolase I (GTPCI), EC 3.5.4.16
   GTP + H2O → 2-Amino-4-hydroxy-6-(erythro-1,2,3-trihydroxypropyl)dihydropteridine triphosphate + Formate + H+  (cytosol)

44. Dihydroneopterin triphosphate pyrophosphatase (DNTPPA), EC 3.6.1.67
   2-Amino-4-hydroxy-6-(erythro-1,2,3-trihydroxypropyl)dihydropteridine triphosphate + H2O → Dihydroneopterin monophosphate + H+ + Diphosphate  (cytosol)
   Genes: CLOINNGCF_902166105_10955 or CLOINNGCF_902166105_11020 or CLOINNGCF_902166105_11560

45. Dihydroneopterin monophosphate dephosphorylase (DNMPPA), EC 3.6.1.-
   Dihydroneopterin monophosphate + H2O → Dihydroneopterin + Phosphate  (cytosol)
   Genes: CLOINNGCF_902166105_10955 or CLOINNGCF_902166105_11560

46. GTP cyclohydrolase II (25drapp) (GTPCII2), EC 3.5.4.25
   GTP + 3 H2O → 2,5-Diamino-6-(ribosylamino)-4-(3H)-pyrimidinone 5'-phosphate + Formate + 2 H+ + Diphosphate  (cytosol)
   Genes: CLOINNGCF_902166105_04565

47. Diaminohydroxyphosphoribosylaminopryrimidine deaminase (25drapp) (DHPPDA2), EC 3.5.4.26
   2,5-Diamino-6-(ribosylamino)-4-(3H)-pyrimidinone 5'-phosphate + H2O + H+ → 5-Amino-6-(5'-phosphoribosylamino)uracil + Ammonium  (cytosol)
   Genes: CLOINNGCF_902166105_08225

48. 5-amino-6-(5-phosphoribosylamino)uracil reductase (APRAUR), EC 1.1.1.193
   5-Amino-6-(5'-phosphoribosylamino)uracil + H+ + Nicotinamide adenine dinucleotide phosphate - reduced → 5-Amino-6-(5'-phosphoribitylamino)uracil + Nicotinamide adenine dinucleotide phosphate  (cytosol)
   Genes: CLOINNGCF_902166105_04555 or CLOINNGCF_902166105_08225

49. Pyrimidine phosphatase (PMDPHT), EC 3.1.3.-, 3.1.3.104
   5-Amino-6-(5'-phosphoribitylamino)uracil + H2O → 4-(1-D-Ribitylamino)-5-aminouracil + Phosphate  (cytosol)
   Genes: CLOINNGCF_902166105_13600

50. GTP diphosphokinase (GTPDPK), EC 2.7.6.5
   ATP + GTP → AMP + Guanosine 3'-diphosphate 5'-triphosphate + H+  (cytosol)
   Genes: CLOINNGCF_902166105_00805 or CLOINNGCF_902166105_19150

51. Guanosine-5'-triphosphate,3'-diphosphate diphosphatase (GTPDPDP), EC 3.6.1.11, 3.6.1.40
   Guanosine 3'-diphosphate 5'-triphosphate + H2O → H+ + Phosphate + Guanosine 3',5'-bis(diphosphate)  (cytosol)

52. Hydroxyethylthiazole kinase (HETZK), EC 2.7.1.50
   4-Methyl-5-(2-hydroxyethyl)-thiazole + ATP → 4-Methyl-5-(2-phosphoethyl)-thiazole + ADP + H+  (cytosol)
   Genes: CLOINNGCF_902166105_02865 or CLOINNGCF_902166105_18690

53. Hydroxymethylpyrimidine kinase (ATP) (HMPK1), EC 2.7.1.49
   4-Amino-5-hydroxymethyl-2-methylpyrimidine + ATP → 4-Amino-2-methyl-5-phosphomethylpyrimidine + ADP + H+  (cytosol)
   Genes: CLOINNGCF_902166105_20700

54. Phosphomethylpyrimidine kinase (PMPK), EC 2.7.4.7
   4-Amino-2-methyl-5-phosphomethylpyrimidine + ATP → 2-Methyl-4-amino-5-hydroxymethylpyrimidine diphosphate + ADP  (cytosol)
   Genes: CLOINNGCF_902166105_16210 or CLOINNGCF_902166105_20700

55. 2-Methyl-4-amino-5-hydroxymethylpyrimidine diphosphatase (2MAHMP)
   2-Methyl-4-amino-5-hydroxymethylpyrimidine diphosphate + H2O → 4-Amino-2-methyl-5-phosphomethylpyrimidine + H+ + Phosphate  (cytosol)
   Genes: CLOINNGCF_902166105_07550

56. Isochorismate synthase (ICHORS), EC 5.4.4.2
   Chorismate ⇌ Isochorismate  (cytosol)

57. Isochorismatase (ICHORT), EC 3.3.2.1
   H2O + Isochorismate → 2,3-Dihydro-2,3-dihydroxybenzoate + Pyruvate  (cytosol)
   Genes: CLOINNGCF_902166105_07665 or CLOINNGCF_902166105_16845 or CLOINNGCF_902166105_22805

58. 2,3-dihydro-2,3-dihydroxybenzoate dehydrogenase (DHBD), EC 1.3.1.28
   2,3-Dihydro-2,3-dihydroxybenzoate + Nicotinamide adenine dinucleotide ⇌ 2,3-Dihydroxybenzoate + H+ + Nicotinamide adenine dinucleotide - reduced  (cytosol)
   Genes: CLOINNGCF_902166105_15820 or CLOINNGCF_902166105_18115

59. L threonine kinase (LTHRK), EC 2.7.1.177
   ATP + L-Threonine → ADP + H+ + L-Threonine O-3-phosphate  (cytosol)
   Genes: CLOINNGCF_902166105_07830 or CLOINNGCF_902166105_07965

60. 3-methyl-2-oxobutanoate hydroxymethyltransferase (MOHMT), EC 2.1.2.11
   3-Methyl-2-oxobutanoate + H2O + 5,10-Methylenetetrahydrofolate → 2-Dehydropantoate + 5,6,7,8-Tetrahydrofolate  (cytosol)

61. 2-dehydropantoate 2-reductase (DPR), EC 1.1.1.169
   2-Dehydropantoate + H+ + Nicotinamide adenine dinucleotide phosphate - reduced → Nicotinamide adenine dinucleotide phosphate + (R)-Pantoate  (cytosol)
   Genes: CLOINNGCF_902166105_04385 or CLOINNGCF_902166105_17555

62. Pantothenate synthase (PANTS), EC 6.3.2.1
   Beta-Alanine + ATP + (R)-Pantoate → AMP + H+ + (R)-Pantothenate + Diphosphate  (cytosol)

63. Pantothenate kinase (PNTK), EC 2.7.1.33
   ATP + (R)-Pantothenate → D-4'-Phosphopantothenate + ADP + H+  (cytosol)
   Genes: CLOINNGCF_902166105_15910

64. Phosphopantothenate-cysteine ligase (PPNCL2), EC 6.3.2.5
   D-4'-Phosphopantothenate + CTP + L-Cysteine → N-((R)-4-Phosphopantothenoyl)-L-cysteine + CMP + H+ + Diphosphate  (cytosol)
   Genes: CLOINNGCF_902166105_15905

65. Phosphopantothenoylcysteine decarboxylase (PPCDC), EC 4.1.1.36
   N-((R)-4-Phosphopantothenoyl)-L-cysteine + H+ → CO2 + Pantetheine 4'-phosphate  (cytosol)
   Genes: CLOINNGCF_902166105_15905

66. Pantetheine-phosphate adenylyltransferase (PTPATi), EC 2.7.7.3
   ATP + H+ + Pantetheine 4'-phosphate → Dephospho-CoA + Diphosphate  (cytosol)
   Genes: CLOINNGCF_902166105_01830

67. Dephospho-CoA kinase (DPCOAK), EC 2.7.1.24
   ATP + Dephospho-CoA → ADP + Coenzyme A + H+  (cytosol)
   Genes: CLOINNGCF_902166105_17015

68. NAD diphosphatase (NADDP), EC 3.6.1.22, 3.6.1.9
   H2O + Nicotinamide adenine dinucleotide → AMP + 2 H+ + NMN  (cytosol)
   Genes: CLOINNGCF_902166105_10520

69. Nicotinamide-nucleotide adenylyltransferase (NMNAT), EC 2.7.7.1, 2.7.7.18
   ATP + H+ + NMN → Nicotinamide adenine dinucleotide + Diphosphate  (cytosol)
   Genes: CLOINNGCF_902166105_01570

70. NAD kinase (NADK), EC 2.7.1.23
   ATP + Nicotinamide adenine dinucleotide → ADP + H+ + Nicotinamide adenine dinucleotide phosphate  (cytosol)
   Genes: CLOINNGCF_902166105_19005

71. NAD synthase (nh3) (NADS1), EC 6.3.1.5, 6.3.5.1
   ATP + Deamino-NAD+ + Ammonium → AMP + H+ + Nicotinamide adenine dinucleotide + Diphosphate  (cytosol)
   Genes: CLOINNGCF_902166105_08260

72. Nicotinamidase (NNAM), EC 3.5.1.19
   H2O + Nicotinamide → Nicotinate + Ammonium  (cytosol)

73. Nicotinic acid mononucleotide pyrophosphorylase (NAMNPP), EC 6.3.4.21
   ATP + H2O + Nicotinate + 5-Phospho-alpha-D-ribose 1-diphosphate → ADP + Nicotinate D-ribonucleotide + Phosphate + Diphosphate  (cytosol)
   Genes: CLOINNGCF_902166105_16850

74. Naphthoate synthase (NPHS), EC 4.1.3.36
   O-Succinylbenzoyl-CoA → Coenzyme A + 1,4-Dihydroxy-2-naphthoate  (cytosol)
   Genes: CLOINNGCF_902166105_12465

75. Pyridoxal 5-phosphate phosphatase (PYDXPP), EC 3.1.3.74
   H2O + Pyridoxal 5'-phosphate → Phosphate + Pyridoxal  (cytosol)
   Genes: CLOINNGCF_902166105_07550 or CLOINNGCF_902166105_11850 or CLOINNGCF_902166105_17390

76. Uroporphyrinogen-III synthase (UPP3S), EC 4.2.1.75
   Hydroxymethylbilane → H2O + Uroporphyrinogen III  (cytosol)
   Genes: CLOINNGCF_902166105_01715

77. Uroporphyrinogen methyltransferase (UPP3MT), EC 2.1.1.107
   2 S-Adenosyl-L-methionine + Uroporphyrinogen III → 2 S-Adenosyl-L-homocysteine + Dihydrosirohydrochlorin + H+  (cytosol)
   Genes: CLOINNGCF_902166105_01700 or CLOINNGCF_902166105_01715

78. Sirohydrochlorin dehydrogenase (NAD) (SHCHD2), EC 1.3.1.76
   Dihydrosirohydrochlorin + Nicotinamide adenine dinucleotide → H+ + Nicotinamide adenine dinucleotide - reduced + Sirohydrochlorin  (cytosol)
   Genes: CLOINNGCF_902166105_01700

79. Sirohydrochlorin ferrochelatase (SHCHF), EC 4.99.1.4
   Fe2+ + Sirohydrochlorin → 3 H+ + Siroheme  (cytosol)
   Genes: CLOINNGCF_902166105_01700

80. Uroporphyrinogen decarboxylase (uroporphyrinogen III) (UPPDC1), EC 4.1.1.37
   4 H+ + Uroporphyrinogen III → 4 CO2 + Coproporphyrinogen III  (cytosol)
   Genes: CLOINNGCF_902166105_10730

81. Coproporphyrinogen oxidase (O2 required) (CPPPGO), EC 1.3.3.3
   Coproporphyrinogen III + 2 H+ + O2 → 2 CO2 + 2 H2O + Protoporphyrinogen IX  (cytosol)
   Genes: CLOINNGCF_902166105_01180

82. Protoporphyrinogen oxidase (aerobic) (PPPGO), EC 1.3.3.4
   1.5 O2 + Protoporphyrinogen IX → 3 H2O + Protoporphyrin  (cytosol)
   Genes: CLOINNGCF_902166105_05095

83. Ferrochelatase (FCLT), EC 4.99.1.1
   Fe2+ + Protoporphyrin → 2 H+ + Protoheme  (cytosol)

Genes: CLOINNGCF_902166105_07550, CLOINNGCF_902166105_23270, CLOINNGCF_902166105_22355, CLOINNGCF_902166105_06700, CLOINNGCF_902166105_05835, CLOINNGCF_902166105_15145, CLOINNGCF_902166105_04555, CLOINNGCF_902166105_08225, CLOINNGCF_902166105_09515, CLOINNGCF_902166105_18470, CLOINNGCF_902166105_01180, CLOINNGCF_902166105_04565, CLOINNGCF_902166105_15820, CLOINNGCF_902166105_18115, CLOINNGCF_902166105_01055, CLOINNGCF_902166105_03290, CLOINNGCF_902166105_07135, CLOINNGCF_902166105_10895, CLOINNGCF_902166105_00770, CLOINNGCF_902166105_01165, CLOINNGCF_902166105_19590, CLOINNGCF_902166105_10955, CLOINNGCF_902166105_11560, CLOINNGCF_902166105_11020, CLOINNGCF_902166105_17015, CLOINNGCF_902166105_04385, CLOINNGCF_902166105_17555, CLOINNGCF_902166105_01240, CLOINNGCF_902166105_00765, CLOINNGCF_902166105_00810, CLOINNGCF_902166105_00270, CLOINNGCF_902166105_12960, CLOINNGCF_902166105_17935, CLOINNGCF_902166105_01705, CLOINNGCF_902166105_19150, CLOINNGCF_902166105_01725, CLOINNGCF_902166105_22030, CLOINNGCF_902166105_00805, CLOINNGCF_902166105_02865, CLOINNGCF_902166105_18690, CLOINNGCF_902166105_20700, CLOINNGCF_902166105_07665, CLOINNGCF_902166105_16845, CLOINNGCF_902166105_22805, CLOINNGCF_902166105_19585, CLOINNGCF_902166105_07830, CLOINNGCF_902166105_07965, CLOINNGCF_902166105_00345, CLOINNGCF_902166105_03670, CLOINNGCF_902166105_13540, CLOINNGCF_902166105_10520, CLOINNGCF_902166105_19005, CLOINNGCF_902166105_08260, CLOINNGCF_902166105_16850, CLOINNGCF_902166105_01570, CLOINNGCF_902166105_09520, CLOINNGCF_902166105_12465, CLOINNGCF_902166105_16535, CLOINNGCF_902166105_13960, CLOINNGCF_902166105_13600, CLOINNGCF_902166105_16210, CLOINNGCF_902166105_15910, CLOINNGCF_902166105_01710, CLOINNGCF_902166105_15905, CLOINNGCF_902166105_05095, CLOINNGCF_902166105_01830, CLOINNGCF_902166105_11850, CLOINNGCF_902166105_17390, CLOINNGCF_902166105_09510, CLOINNGCF_902166105_04560, CLOINNGCF_902166105_04570, CLOINNGCF_902166105_01700, CLOINNGCF_902166105_18150, CLOINNGCF_902166105_01415, CLOINNGCF_902166105_15125, CLOINNGCF_902166105_18980, CLOINNGCF_902166105_18685, CLOINNGCF_902166105_01250, CLOINNGCF_902166105_01715, CLOINNGCF_902166105_10730